One subsystem of AGORA2 Campylobacter jejuni subsp jejuni NCTC 11168 BN148, a genome-scale metabolic model of Campylobacter jejuni subsp jejuni NCTC 11168 BN148, version 2.01: 11 reactions and 11 genes.

- D-ribulose 5-phosphate(2-) -> 3,4-dihydroxy-2-butanone 4-phosphate + Formate + H+ in the cytosol. 3,4-Dihydroxy-2-butanone-4-phosphate synthase (EC 4.1.99.12), encoded by 1211776.3.558_6.peg. MetaNetX MNXR26412.
- 4-(1-D-Ribitylamino)-5-aminouracil + 3,4-dihydroxy-2-butanone 4-phosphate -> 6,7-Dimethyl-8-(1-D-ribityl)lumazine + 2 H2O + phosphate in the cytosol. riboflavin synthase (EC 2.5.1.9), encoded by 1211776.3.371_8.peg. MetaNetX MNXR82301.
- 2 6,7-Dimethyl-8-(1-D-ribityl)lumazine -> 4-(1-D-Ribitylamino)-5-aminouracil + Riboflavin in the cytosol. riboflavin synthase (EC 2.5.1.9), encoded by 1211776.3.1188_10.peg. MetaNetX MNXR84099.
- ATP + Riboflavin -> ADP + FMN + H+ in the cytosol. Riboflavin Kinase (EC 2.7.1.26), encoded by 1211776.3.575_17_19.peg. KEGG R00549; MetaNetX MNXR103429.
- ATP + FMN + H+ -> FAD + Diphosphate in the cytosol. FMN Adenylyltransferase (EC 2.7.7.2), encoded by 1211776.3.575_17_19.peg. Rhea 17240; KEGG R00161; MetaNetX MNXR95501.
- 2,5-Diamino-6-(ribosylamino)-4-(3H)-pyrimidinone 5-phosphate + H2O + H+ -> 5-Amino-6-(5-phosphoribosylamino)uracil + Ammonium in the cytosol. diaminohydroxyphosphoribosylaminopryrimidine deaminase (25drapp) (EC 3.5.4.26), encoded by 1211776.3."1587_2_5.peg or 1211776.3.65_4".peg.
- 5-Amino-6-(5-phosphoribosylamino)uracil + H+ + NADPH -> 5-Amino-6-(5-phosphoribitylamino)uracil + NADP+ in the cytosol. 5-amino-6-(5-phosphoribosylamino)uracil reductase (EC 1.1.1.193), encoded by 1211776.3.1587_2_5.peg. MetaNetX MNXR745.
- 5-Amino-6-(5-phosphoribitylamino)uracil + H2O -> 4-(1-D-Ribitylamino)-5-aminouracil + phosphate in the cytosol. pyrimidine phosphatase (EC 3.1.3.-), no gene assigned. MetaNetX MNXR4352.
- GTP + 3 H2O -> 2,5-Diamino-6-hydroxy-4-(5-phosphoribosylamino)-pyrimidine + Formate + 2 H+ + Diphosphate in the cytosol. GTP cyclohydrolase II (EC 3.5.4.25), encoded by 1211776.3."558_6.peg or 1211776.3.969".peg. MetaNetX MNXR2835.
- 2,5-Diamino-6-hydroxy-4-(5-phosphoribosylamino)-pyrimidine + H2O + H+ -> 5-Amino-6-(5-phosphoribosylamino)uracil + Ammonium in the cytosol. diaminohydroxyphosphoribosylaminopyrimidine deaminase (EC 3.5.4.26), encoded by BN148_RS08060 and BN148_RS08060. MetaNetX MNXR82287.
- ATP + GTP -> AMP + Guanosine 3-diphosphate 5-triphosphate + H+ in the cytosol. GTP diphosphokinase (EC 2.7.6.5), encoded by BN148_RS06335. MetaNetX MNXR69192.

Genes: 1211776.3.1587_2_5.peg, 1211776.3.558_6.peg, BN148_RS08060, 1211776.3."1587_2_5.peg, 1211776.3.65_4".peg, 1211776.3.575_17_19.peg, 1211776.3."558_6.peg, 1211776.3.969".peg, BN148_RS06335, 1211776.3.371_8.peg, 1211776.3.1188_10.peg

Subsystem: Vitamin B2 metabolism